Arginine and proline metabolism in Saccharomyces cerevisiae S288C
Subsystem of Model Exported from COBRA Toolbox (hongzhonglu/yeast_GEM_multi_omics_analysis), a genome-scale metabolic model of Saccharomyces cerevisiae S288C. It holds 18 reactions and 10 genes.

1. adenosylmethionine decarboxylase
   H+ + S-adenosyl-L-methionine => CO2 + S-adenosylmethioninamine  (cytoplasm)
   Genes: SPE2 [YOL052C]

2. spermine synthase
   S-adenosylmethioninamine + spermidine => 5'-S-methyl-5'-thioadenosine + H+ + spermine  (cytoplasm)
   Genes: SPE4 [YLR146C]

3. poylamine oxidase
   H2O + oxygen + spermine => 3-aminopropanal + hydrogen peroxide + spermidine  (cytoplasm)
   Genes: FMS1 [YMR020W]

4. deoxyhypusine synthase, cytosolic/mitochondrial
   H2O + spermidine + ubiquinone-6 => 4-aminobutanal + trimethylenediamine + ubiquinol-6  (cytoplasm)
   Genes: DYS1 [YHR068W]

5. spermidine acetyltransferase
   acetyl-CoA + spermidine => CoA + H+ + N(1)-acetylspermidine  (cytoplasm)

6. diamine transaminase
   acetyl-CoA + spermine => CoA + H+ + N(1)-acetylspermine  (cytoplasm)
   Genes: PAA1 [YDR071C]

7. L-erythro-4-hydroxyglutamate:2-oxoglutarate aminotransferase
   2-oxoglutarate + erythro-4-hydroxy-L-glutamic acid => 4-hydroxy-2-oxoglutarate + L-glutamate  (cytoplasm)
   Genes: AAT2 [YLR027C]

8. glutamate 5-kinase
   ATP + L-glutamate => ADP + L-gamma-glutamyl phosphate  (cytoplasm)
   Genes: PRO1 [YDR300C]

9. glutamate-5-semialdehyde dehydrogenase
   H+ + L-gamma-glutamyl phosphate + NADPH => L-glutamic 5-semialdehyde + NADP(+) + phosphate  (cytoplasm)
   Genes: PRO2 [YOR323C]

10. L-glutamate 5-semialdehyde dehydratase
   L-glutamic 5-semialdehyde <=> 1-pyrroline-5-carboxylate + H+ + H2O  (cytoplasm)

11. pyrroline-5-carboxylate reductase
   1-pyrroline-5-carboxylate + 2 H+ + NADPH => L-proline + NADP(+)  (cytoplasm)
   Genes: PRO3 [YER023W]

12. L-erythro-4-hydroxyglutamate:2-oxoglutarate aminotransferase
   2-oxoglutarate + erythro-4-hydroxy-L-glutamic acid => 4-hydroxy-2-oxoglutarate + L-glutamate  (cytoplasm)
   Genes: AAT2 [YLR027C]

13. ornithine decarboxylase
   H+ + ornithine => CO2 + putrescine  (cytoplasm)
   Genes: SPE1 [YKL184W]

14. L-1-pyrroline-3-hydroxy-5-carboxylate spontaneous conversion to L-4-hydroxyglutamate semialdehyde
   1-pyrroline-3-hydroxy-5-carboxylic acid + H+ + H2O => L-4-hydroxyglutamic semialdehyde  (cytoplasm)

15. R07420
   N-phosphocreatine => phosphate + creatinine  (cytoplasm)

16. ATP:L-arginine Nomega-phosphotransferase
   ADP + H+ + N(omega)-phospho-L-arginine <=> ATP + L-arginine  (cytoplasm)

17. L-hydroxyproline reductase (NADP)
   1-pyrroline-3-hydroxy-5-carboxylic acid + 2 H+ + NADPH => NADP(+) + trans-4-hydroxy-L-proline  (cytoplasm)
   Genes: PRO3 [YER023W]

18. trans-4-hydroxy-L-proline dehydrogenase
   NAD + trans-4-hydroxy-L-proline <=> 1-pyrroline-3-hydroxy-5-carboxylic acid + 2 H+ + NADH  (cytoplasm)
   Genes: PRO3 [YER023W]
   Note: New rxns from databases curation (PR #304)